One subsystem of AGORA2 Acinetobacter baumannii ABNIH18, a genome-scale metabolic model of Acinetobacter baumannii ABNIH18, version 2.01: 11 reactions and 18 genes.

- Muconolactone ⇌ 5-Oxo-4,5-dihydrofuran-2-acetate in the cytosol. 2-Oxo-2,5-dihydrofuran-5-acetate delta3-delat2-isomerase (EC 5.3.3.4), encoded by ABNIH18_RS26950. MetaNetX MNXR3657.
- 5-Oxo-4,5-dihydrofuran-2-acetate + H2O → 3-Oxoadipate + H+ in the cytosol. 3-oxoadipate enol-lactone hydrolase (EC 3.1.1.24), encoded by ABNIH18_RS26925 or ABNIH18_RS36685. MetaNetX MNXR4008.
- Protocatechuate + O2 → 3-Carboxy-cis,cis-muconate + 2 H+ in the cytosol. protocatechuate 3,4-dioxygenase (EC 1.13.11.3), encoded by ABNIH18_RS36665 or ABNIH18_RS36670. MetaNetX MNXR4119.
- 2-Carboxy-2,5-dihydro-5-oxofuran-2-acetate ⇌ 3-Carboxy-cis,cis-muconate + H+ in the cytosol. 2-Carboxy-2,5-dihydro-5-oxofuran-2-acetate lyase (decyclizing) (EC 5.5.1.2), encoded by ABNIH18_RS36690. MetaNetX MNXR3655.
- CoA + 3-Oxoadipyl-CoA → Acetyl-CoA + Succinyl-CoA in the cytosol. 3-oxoadipyl-CoA thiolase (EC 2.3.1.174), no gene assigned.
- benzoate + H+ + NADH + O2 → cis-1,2-dihydroxycyclohexa-3,5-diene-1-carboxylate + NAD+ in the cytosol. benzoate 1,2-dioxygenase (EC 1.14.12.10), encoded by (ABNIH18_RS28390 or ABNIH18_RS35930) or (ABNIH18_RS28385 or ABNIH18_RS26875 or ABNIH18_RS35935). MetaNetX MNXR986.
- cis-1,2-dihydroxycyclohexa-3,5-diene-1-carboxylate + NAD+ → Catechol + CO2 + H+ + NADH in the cytosol. 1,2-dihydrodihydroxybenzoate dehydrogenase (EC 1.3.1.25), encoded by ABNIH18_RS28400. MetaNetX MNXR989.
- Catechol + O2 → cis,cis-Muconate + H+ in the cytosol. catechol 1,2-dioxygenase (EC 1.13.11.1), encoded by ABNIH18_RS26945. MetaNetX MNXR1048.
- cis,cis-Muconate + H+ ⇌ mucolactone in the cytosol. muconate cycloisomerase (EC 5.5.1.1), encoded by ABNIH18_RS26955 or ABNIH18_RS35805. MetaNetX MNXR3656.
- benzoate + H+ + NADPH + O2 → cis-1,2-dihydroxycyclohexa-3,5-diene-1-carboxylate + NADP+ in the cytosol. Benzoate 1,2-dioxygenase, NADP (EC 1.14.12.10), encoded by (ABNIH18_RS35930 or ABNIH18_RS28390) or (ABNIH18_RS35935 or ABNIH18_RS26875 or ABNIH18_RS28385). MetaNetX MNXR16233.
- 2-Carboxy-2,5-dihydro-5-oxofuran-2-acetate + H+ → 5-Oxo-4,5-dihydrofuran-2-acetate + CO2 in the cytosol. 4-carboxymuconolactone decarboxylase (EC 4.1.1.44), encoded by ABNIH18_RS36675 or ABNIH18_RS20805 or ABNIH18_RS26705. MetaNetX MNXR228.

Genes: ABNIH18_RS26950, ABNIH18_RS36665, ABNIH18_RS36670, ABNIH18_RS28390, ABNIH18_RS35930, ABNIH18_RS28385, ABNIH18_RS26875, ABNIH18_RS35935, ABNIH18_RS28400, ABNIH18_RS26945, ABNIH18_RS36675, ABNIH18_RS20805, ABNIH18_RS26705, ABNIH18_RS26955, ABNIH18_RS35805, ABNIH18_RS26925, ABNIH18_RS36685, ABNIH18_RS36690

Subsystem: Benzoate degradation